AGORA2 Clostridiaceae nov ERR2221331: Pentose and glucuronate interconversions
Organism: Clostridiaceae nov ERR2221331
8 reactions and 12 genes.

1. L-arabinitol:NADP oxidoreductase (ABTOXy), EC 1.1.1.21
   L-arabinitol + Nicotinamide adenine dinucleotide phosphate <=> L-arabinose + proton + Nicotinamide adenine dinucleotide phosphate - reduced  (cytosol)
   Genes: ERR2221331.contigs.RAST.CDS.3420
   MetaNetX MNXR757

2. glucuronate isomerase (D-glucuronate) (GUI1), EC 5.3.1.12
   D-glucuronate <=> D-Fructuronate  (cytosol)
   Genes: ERR2221331.contigs.RAST.CDS.1073
   MetaNetX MNXR2849

3. Mannonate oxidoreductase (MANAO), EC 1.1.1.57
   D-Mannonate + Nicotinamide adenine dinucleotide <=> D-Fructuronate + proton + Nicotinamide adenine dinucleotide - reduced  (cytosol)
   Genes: ERR2221331.contigs.RAST.CDS.1075 or ERR2221331.contigs.RAST.CDS.1076 or ERR2221331.contigs.RAST.CDS.3363
   MetaNetX MNXR3421

4. glucuronate isomerase (D-galacturonate) (GUI2), EC 5.3.1.12
   D-Galacturonate <=> D-Tagaturonate  (cytosol)
   Genes: ERR2221331.contigs.RAST.CDS.1073
   MetaNetX MNXR84894

5. tagaturonate reductase (TAGURr), EC 1.1.1.58
   D-Altronate + Nicotinamide adenine dinucleotide <=> proton + Nicotinamide adenine dinucleotide - reduced + D-Tagaturonate  (cytosol)
   Genes: ERR2221331.contigs.RAST.CDS.3346
   MetaNetX MNXR4977

6. Lacaldehyde reductase (R-propane-1,2-diol forming), NADPH (LCARRy), EC 1.1.1.21
   proton + (R)-lactaldehyde + Nicotinamide adenine dinucleotide phosphate - reduced <=> (R)-propane-1,2-diol + Nicotinamide adenine dinucleotide phosphate  (cytosol)
   Genes: ERR2221331.contigs.RAST.CDS.3365
   MetaNetX MNXR15079

7. D-mannonate hydrolyase (MNNH), EC 4.2.1.8
   D-Mannonate => 2-Dehydro-3-deoxy-D-gluconate + Water  (cytosol)
   Genes: ERR2221331.contigs.RAST.CDS.1074 or ERR2221331.contigs.RAST.CDS.3362
   MetaNetX MNXR3617

8. 2-dehydro-3-deoxygluconokinase (DDGLK), EC 2.7.1.178, 2.7.1.45
   2-Dehydro-3-deoxy-D-gluconate + ATP => 2-Dehydro-3-deoxy-D-gluconate 6-phosphate + ADP + proton  (cytosol)
   Genes: ERR2221331.contigs.RAST.CDS.3337 or ERR2221331.contigs.RAST.CDS.1102 or ERR2221331.contigs.RAST.CDS.1975